Model Exported from COBRA Toolbox (emilpaulitz/PCM): MetaCyc:L-histidine biosynthesis
Organism: Arabidopsis thaliana
10 reactions and 12 genes.

reaction | equation | compartment | EC | gene rule | PMID
R01071: 1-(5-phospho-D-ribosyl)-ATP:diphosphate phospho-alpha-D-ribosyl-transferase | Diphosphate, Pyrophosphate + 1-(5-Phospho-D-ribosyl)-ATP <-> Adenosine 5-triphosphate + 6 H+, proton + 5-Phosphoribosyl 1-pyrophosphate | chloroplast | 2.4.2.17 | LOC110928848 | -
R03012: L-histidinol:NAD+ oxidoreductase | NAD+ + L-histidinol <-> NADH + H+, proton + L-histidinal | chloroplast | 1.1.1.23 | LOC110868826 or lcl_NC_035439.2_prot_XP_021973783.1_3004 or lcl_NC_035439.2_prot_XP_021973784.1_3005 | -
R03243: 5-Amino-2-oxopentanoate:2-oxoglutarate aminotransferase | alpha-Ketoglutarate, 2-Oxoglutarate + H+, proton + L-Histidinol phosphate <-> Glutamate + 3-(Imidazol-4-yl)-2-oxopropyl phosphate | chloroplast | 2.6.1.9 | lcl_NC_035438.2_prot_XP_021971017.1_3705 or lcl_NC_035438.2_prot_XP_021971018.1_3704 | -
R01163: L-histidinal:NAD+ oxidoreductase | H2O, water + NAD+ + L-histidinal -> NADH + H+, proton + L-Histidine | chloroplast | 1.1.1.23 | LOC110868826 or lcl_NC_035439.2_prot_XP_021973783.1_3004 or lcl_NC_035439.2_prot_XP_021973784.1_3005 | -
R03013: L-histidinol-phosphate phosphohydrolase | H2O, water + L-Histidinol phosphate -> Orthophosphate + 2 H+, proton + L-histidinol | chloroplast | 3.1.3.15 | - | -
R03457: D-erythro-1-(Imidazol-4-yl)glycerol 3-phosphate hydro-lyase | D-erythro-1-(Imidazol-4-yl)glycerol 3-phosphate -> H2O, water + 3-(Imidazol-4-yl)-2-oxopropyl phosphate | chloroplast | 4.2.1.19 | LOC110879249 or LOC110908327 or lcl_NC_035441.2_prot_XP_021983364.1_3648 | -
R04035: Phosphoribosyl-ATP pyrophosphohydrolase | H2O, water + 1-(5-Phospho-D-ribosyl)-ATP -> Diphosphate, Pyrophosphate + 3 H+, proton + Phosphoribosyl-AMP | chloroplast | 3.6.1.31 | LOC110940992 | -
R04037: 1-(5-phospho-D-ribosyl)-AMP 1,6-hydrolase | H2O, water + Phosphoribosyl-AMP -> 5-(5-Phospho-D-ribosylaminoformimino)-1-(5-phosphoribosyl)-imidazole-4-carboxamide | chloroplast | 3.5.4.19 | LOC110940992 | -
R04640: N-(5'-phospho-D-ribosylformimino)-5-amino-1- (5''-phospho-D-ribosyl)-4-imidazolecarboxamide ketol-isomerase; | 5-(5-Phospho-D-ribosylaminoformimino)-1-(5-phosphoribosyl)-imidazole-4-carboxamide -> N-(5'-Phospho-D-1'-ribulosylformimino)-5-amino-1-(5''-phospho-D-ribosyl)-4-imidazolecarboxamide | chloroplast | 5.3.1.16 | - | -
R04558: 5-[(5-phospho-1-deoxy-D-ribulos-1-ylamino)methylideneamino]-1-(5-phospho-beta-D-ribosyl)imidazole-4-carboxamide D-erythro-1-(imidazol-4-yl)glycerol 3-phosphate-lyase (L-glutamine-hydrolysing; 5-amino-1-(5-phospho-beta-D-ribosyl)imidazole-4-carboxamide-forming) | Glutamine + N-(5'-Phospho-D-1'-ribulosylformimino)-5-amino-1-(5''-phospho-D-ribosyl)-4-imidazolecarboxamide -> Glutamate + 3 H+, proton + D-erythro-1-(Imidazol-4-yl)glycerol 3-phosphate + 5-amino-1-(5-phospho-D-ribosyl)imidazole-4-carboxamide | chloroplast | 4.3.2.10 | lcl_NC_035437.2_prot_XP_022039481.1_3677 or lcl_NC_035440.2_prot_XP_021978238.1_3139 | -

Genes: LOC110928848, LOC110868826, lcl_NC_035439.2_prot_XP_021973783.1_3004, lcl_NC_035439.2_prot_XP_021973784.1_3005, lcl_NC_035438.2_prot_XP_021971017.1_3705, lcl_NC_035438.2_prot_XP_021971018.1_3704, LOC110879249, LOC110908327, lcl_NC_035441.2_prot_XP_021983364.1_3648, LOC110940992, lcl_NC_035437.2_prot_XP_022039481.1_3677, lcl_NC_035440.2_prot_XP_021978238.1_3139